One subsystem of PS_utrecht_gapfilled_RCH2-N-Acetyl-D-glucosamine (NJPBioInfoProjects/bf768_final_project_psimiae_database), a genome-scale metabolic model of an organism or community that the file does not name: 3 reactions.
The model file names no subsystems; reactions are grouped by the subsystem or pathway that their identifiers have in BiGG, VMH, KEGG or MetaCyc, so a group may be only a fragment of its pathway.

1. glutamate racemase, EC 5.1.1.3
   L-Glutamate -> D-Glutamate  (cytosol)

2. UDP-N-acetylmuramoyl-L-alanine:D-glutamate ligase(ADP-forming), EC 6.3.2.9
   UDP-N-acetylmuramoyl-L-alanine + D-Glutamate + ATP -> Phosphate + ADP + H+ + UDP-N-acetylmuramoyl-L-alanyl-D-glutamate  (cytosol)

3. UDP-N-acetylmuramate:L-alanine ligase (ADP-forming), EC 6.3.2.8
   ATP + L-Alanine + UDP-MurNAc -> ADP + UDP-N-acetylmuramoyl-L-alanine + Phosphate + H+  (cytosol)

Subsystem: D-Glutamine and D-glutamate metabolism